KBase model GCF_000013045.1: Citrate cycle (TCA cycle)
Organism: Salinibacter ruber DSM 13855
12 reactions and 10 genes.
The model file names no subsystems; reactions are grouped by the subsystem or pathway that their identifiers have in BiGG, VMH, KEGG or MetaCyc, so a group may be only a fragment of its pathway.

1. (S)-malate:NAD+ oxidoreductase, EC 1.1.1.299, 1.1.1.37
   NAD + L-Malate <-> NADH + Oxaloacetate + H+  (cytosol)
   Genes: SRU_1571
   KEGG R00342

2. acetyl-CoA:oxaloacetate C-acetyltransferase (thioester-hydrolysing), EC 2.3.3.1, 2.3.3.16, 2.3.3.3
   H2O + Acetyl-CoA + Oxaloacetate -> CoA + H+ + Citrate  (cytosol)
   Genes: SRU_0488
   KEGG R00351

3. citrate hydro-lyase (cis-aconitate-forming), EC 4.2.1.3, 4.2.1.4
   Citrate <-> H2O + cis-Aconitate  (cytosol)
   Genes: SRU_1477 and SRU_1866
   KEGG R01325

4. isocitrate hydro-lyase (cis-aconitate-forming), EC 4.2.1.3
   Isocitrate <-> H2O + cis-Aconitate  (cytosol)
   Genes: SRU_1477 and SRU_1866
   KEGG R01900

5. Succinate:CoA ligase (ADP-forming), EC 6.2.1.5
   ATP + CoA + Succinate <-> ADP + Phosphate + Succinyl-CoA  (cytosol)
   Genes: SRU_1125 and SRU_0670
   KEGG R00405

6. succinyl-CoA:enzyme N6-(dihydrolipoyl)lysine S-succinyltransferase, EC 2.3.1.61
   Succinyl-CoA + Dihydrolipoamide <-> CoA + S-Succinyldihydrolipoamide  (cytosol)
   Genes: SRU_1173
   KEGG R02570

7. 3-Carboxy-1-hydroxypropyl-ThPP:lipoamde, EC 1.2.4.2
   Lipoamide + 3-Carboxy-1-hydroxypropyl-ThPP <-> TPP + S-Succinyldihydrolipoamide  (cytosol)
   Genes: SRU_1173
   KEGG R03316

8. 2-Oxoglutarate:Thiamin diphosphate 2-oxidoreductase(decarboxylating, EC 1.2.4.2
   2-Oxoglutarate + TPP + H+ -> CO2 + 3-Carboxy-1-hydroxypropyl-ThPP  (cytosol)
   Genes: SRU_1173
   KEGG R00621

9. Isocitrate:NAD+ oxidoreductase (decarboxylating), EC 1.1.1.286, 1.1.1.41
   NAD + Isocitrate -> NADH + CO2 + 2-Oxoglutarate  (cytosol)
   Genes: SRU_1677
   KEGG R00709

10. (S)-malate hydro-lyase (fumarate-forming), EC 4.2.1.2
   L-Malate <-> H2O + Fumarate  (cytosol)
   Genes: SRU_1611
   KEGG R01082

11. Isocitrate:NADP+ oxidoreductase (decarboxylating), EC 1.1.1.42
   NADP + Isocitrate <-> NADPH + H+ + Oxalosuccinate  (cytosol)
   Genes: SRU_1973
   KEGG R01899

12. oxalosuccinate carboxy-lyase (2-oxoglutarate-forming), EC 1.1.1.42, 4.1.1.-
   H+ + Oxalosuccinate -> CO2 + 2-Oxoglutarate  (cytosol)
   Genes: SRU_1973
   KEGG R00268